# Cardiolipin Biosynthesis CL(15:0/15:0/i-17:0/i-17:0) (SMP0204598)

Organism: Homo sapiens
Category: Metabolic

## Description
Cardiolipin (CL) is an important component of the inner mitochondrial membrane where it constitutes about 20% of the total lipid composition. It is essential for the optimal function of numerous enzymes that are involved in mitochondrial energy metabolism (Wikipedia). Cardiolipin biosynthesis occurs mainly in the mitochondria, but there also exists an alternative synthesis route for CDP-diacylglycerol that takes place in the endoplasmic reticulum. This second route may supplement this pathway. All membrane-localized enzymes are coloured dark green in the image. First, dihydroxyacetone phosphate (or glycerone phosphate) from glycolysis is used by the cytosolic enzyme glycerol-3-phosphate dehydrogenase [NAD(+)] to synthesize sn-glycerol 3-phosphate. Second, the mitochondrial outer membrane enzyme glycerol-3-phosphate acyltransferase esterifies an acyl-group to the sn-1 position of sn-glycerol 3-phosphate to form 1-acyl-sn-glycerol 3-phosphate (lysophosphatidic acid or LPA). Third, the enzyme 1-acyl-sn-glycerol-3-phosphate acyltransferase converts LPA into phosphatidic acid (PA or 1,2-diacyl-sn-glycerol 3-phosphate) by esterifying an acyl-group to the sn-2 position of the glycerol backbone. PA is then transferred to the inner mitochondrial membrane to continue cardiolipin synthesis. Fourth, magnesium-dependent phosphatidate cytidylyltransferase catalyzes the conversion of PA into CDP-diacylglycerol. Fifth, CDP-diacylglycerol--glycerol-3-phosphate 3-phosphatidyltransferase synthesizes phosphatidylglycerophosphate (PGP). Sixth, phosphatidylglycerophosphatase and protein-tyrosine phosphatase dephosphorylates PGP to form phosphatidylglycerol (PG). Last, cardiolipin synthase catalyzes the synthesis of cardiolipin by transferring a phosphatidyl group from a second CDP-diacylglycerol to PG. It requires a divalent metal cation cofactor.

## Reactions among these elements
1. Dihydroxyacetone phosphate + NADH => Glycerol 3-phosphate + NAD; catalyst: Glycerol-3-phosphate dehydrogenase [NAD(+)], cytoplasmic (GPD1)
2. CDP-DG(15:0/15:0) + Glycerol 3-phosphate => PGP(15:0/15:0) + Cytidine monophosphate; catalyst: CDP-diacylglycerol--glycerol-3-phosphate 3-phosphatidyltransferase, mitochondrial
3. Pentadecanoyl-CoA + Glycerol 3-phosphate => Coenzyme A + LysoPA(15:0/0:0); catalyst: Glycerol-3-phosphate acyltransferase (GPAM), glycerol-3-phosphate acyltransferase
4. LysoPA(15:0/0:0) + Pentadecanoyl-CoA => Coenzyme A + PA(15:0/15:0); catalyst: 1-Acyl-sn-glycerol-3-phosphate acyltransferase epsilon

## Proteins
Glycerol-3-phosphate dehydrogenase [NAD(+)], cytoplasmic (GPD1, P21695); 1-Acyl-sn-glycerol-3-phosphate acyltransferase epsilon (AGPAT5, Q9NUQ2); Phosphatidate cytidylyltransferase 2 (CDS2, O95674); CDP-diacylglycerol--glycerol-3-phosphate 3-phosphatidyltransferase, mitochondrial (PGS1, Q32NB8); Phosphatidylglycerophosphatase and protein-tyrosine phosphatase 1 (PTPMT1, Q8WUK0); Cardiolipin synthase (CRLS1, Q9UJA2); Glycerol-3-phosphate acyltransferase

## Genes in the diagram
GPAM

## Metabolites
CDP-DG(15:0/15:0); CDP-DG(i-17:0/i-17:0); Coenzyme A; Cytidine monophosphate; Cytidine triphosphate; Dihydroxyacetone phosphate; Glycerol 3-phosphate; Hydrogen Ion; LysoPA(15:0/0:0); NAD; NADH; PA(15:0/15:0); Pentadecanoyl-CoA; PG(16:0/16:0); PGP(15:0/15:0); Phosphate; Pyrophosphate; Water

## References
PMID 16678169, PMID 21173190, PMID 22409430, PMID 18238778, PMID 16460752, PMID 24549054, PMID 7772607, PMID 14702039, PMID 17974005